Reactions with no subsystem in an organism or community that the file does not name
Subsystem of SRR9206235.asm1 (Gibbons-Lab/2021_microbiome_course_data), a genome-scale metabolic model of an organism or community that the file does not name. It holds 47 reactions and 33 genes.

1. Aryl alcohol dehydrogenase (AALDH)
   NADH + Phenylacetaldehyde <-> NAD+ + Phenylethyl alcohol  (cytosol)

2. Phosphoadenylyl selenate reductase  thioredoxin (ADSELR)
   3'-Phosphoadenylylselenate + Reduced thioredoxin -> 2 H+ + Adenosine 3',5'-bisphosphate + Selenite + Oxidized thioredoxin  (cytosol)
   Genes: k141_69_120 or k141_76_113

3. Phosphomethylpyrimidine synthase (AHMMPS2)
   5-amino-1-(5-phospho-D-ribosyl)imidazole + S-Adenosyl-L-methionine -> 4-Amino-2-methyl-5-phosphomethylpyrimidine + Carbon monoxide + 5'-Deoxyadenosine + Formate + H+ + L-Methionine  (cytosol)
   Genes: k141_26_39

4. 4-amino-5-hydroxymethyl-2-methylpyrimidine 5-phosphotransferase (ATP) (AHMMPDPT)
   4-Amino-2-methyl-5-phosphomethylpyrimidine + ATP -> 2-Methyl-4-amino-5-hydroxymethylpyrimidine diphosphate + ADP + H+  (cytosol)

5. Biomass reaction (Growth)
   0.000223 10-Formyltetrahydrofolate + 0.513689 L-Alanine + 0.000223 S-Adenosyl-L-methionine + 0.295792 L-Arginine + 0.241055 L-Asparagine + 0.241055 L-Aspartate + 54.1248 ATP + 0.005205 Calcium + 0.005205 Chloride + 0.000576 CoA + 0.0001 Co2+ + 0.133508 CTP + 0.000709 Copper + 0.09158 L-Cysteine + 0.026166 DATP + 0.027017 DCTP + 0.027017 DGTP + 0.026166 DTTP + 0.000223 FAD + 0.006715 Fe2+ + 0.007808 Iron (Fe3+) + 0.26316 L-Glutamine + 0.26316 L-Glutamate + 0.612638 Glycine + 0.215096 GTP + 48.6015 H2O + 0.094738 L-Histidine + 0.290529 L-Isoleucine + 0.195193 Potassium + 0.450531 L-Leucine + 0.343161 L-Lysine + 0.153686 L-Methionine + 0.008675 Magnesium + 0.000223 5,10-Methylenetetrahydrofolate + 0.000691 Manganese + 0.0001 Menaquinol 8 + 0.001831 NAD+ + 0.000447 NADP+ + 0.185265 L-Phenylalanine + 0.221055 L-Proline + 0.000223 Pyridoxal 5'-phosphate + 0.000223 Riboflavin C17H20N4O6 + 0.215792 L-Serine + 0.004338 Sulfate + 0.000223 5,6,7,8-Tetrahydrofolate + 0.000223 Thiamine diphosphate + 0.253687 L-Threonine + 0.056843 L-Tryptophan + 0.137896 L-Tyrosine + 0.1 Undecaprenyl-diphospho-N-acetylmuramoyl-(N-acetylglucosamine)-L-ala-D-glu-meso-2,6-diaminopimeloyl-D-ala-D-ala + 0.144104 UTP + 0.423162 L-Valine + 0.000341 Zinc -> 53.95 ADP + 53.95 H+ + 53.9457 Phosphate + 0.773903 Diphosphate  (cytosol)

6. Alcohol dehydrogenase  forward rxn  ethanol   acetaldehyde (ALCDpp)
   Ethanol + Pyrroloquinoline-quinone -> Acetaldehyde + Reduced pyrroloquinoline-quinone  (periplasm)

7. Anthranilate synthase (NH3) (ANSN)
   Chorismate + Ammonia -> Anthranilate + H2O + Pyruvate  (cytosol)
   Genes: k141_26_170 and k141_26_171

8. Pyruvate acetaldehydetransferase (decarboxylating) (ACLSa_1)
   2 H+ + Pyruvate + Thiamine diphosphate -> 2-(alpha-Hydroxyethyl)thiamine diphosphate + CO2  (cytosol)
   Genes: k141_84_310 and k141_9_42

9. 2-aceto-2-hydroxybutanoate synthase (ACHBS2)
   2-(alpha-Hydroxyethyl)thiamine diphosphate + 2-Oxobutanoate -> (S)-2-Aceto-2-hydroxybutanoate + H+ + Thiamine diphosphate  (cytosol)
   Genes: k141_84_310 and k141_9_42

10. PDC
   2-(alpha-Hydroxyethyl)thiamine diphosphate <-> Acetaldehyde + Thiamine diphosphate  (cytosol)

11. Acetolactate synthase (ACLSb_1)
   2-(alpha-Hydroxyethyl)thiamine diphosphate + Pyruvate -> (S)-2-Acetolactate + H+ + Thiamine diphosphate  (cytosol)
   Genes: k141_84_310 and k141_9_42

12. L-alanine dehydrogenase (ALAD_L2)
   2 H+ + NADH + Ammonia + Pyruvate -> L-Alanine + H2O + NAD+  (cytosol)
   Genes: k141_84_486

13. L-aspartate oxidase (deaminating; oxaloacetate) (ASPO5_2)
   L-Aspartate + H2O + O2 -> Hydrogen peroxide + H+ + Ammonia + Oxaloacetate  (cytosol)
   Genes: k141_21_15

14. Catalase  periplasm (CATpp)
   2 Hydrogen peroxide -> 2 H2O + O2  (periplasm)
   Genes: k141_48_103

15. CTP synthase (NH3) (CTPS1_2)
   ATP + Ammonia + UTP -> ADP + CTP + H+ + Phosphate  (cytosol)
   Genes: k141_26_111

16. FGFT
   N2-Formyl-N1-(5-phospho-D-ribosyl)glycinamide + 2 H+ + 5,6,7,8-Tetrahydrofolate -> N1-(5-Phospho-D-ribosyl)glycinamide + H2O + 5,10-Methenyltetrahydrofolate  (cytosol)
   Genes: k141_16_93 or k141_17_16

17. Flavodoxin reductase (NADPH) (FLDR), EC 1.19.1.1
   Flavodoxin (oxidized) - obsolete + H+ + NADPH -> Flavodoxin (reduced) - obsolete + NADP+  (cytosol)
   Genes: k141_26_185 or k141_59_5
   KEGG R11485; MetaNetX MNXR99598

18. Aldose 1 epimerase (GALM)
   D-Galactose <-> Alpha D galactose  (cytosol)
   Genes: k141_5_52

19. Galactokinase (GALK2)
   Alpha D galactose + ATP -> ADP + Alpha-D-Galactose 1-phosphate + H+  (cytosol)
   Genes: k141_73_21

20. Glutamine synthetase (GLNS_1)
   ATP + L-Glutamate + Ammonia -> ADP + L-Glutamine + Phosphate  (cytosol)
   Genes: k141_80_10 or k141_88_218

21. Glutamyl tRNA synthetase (GLUTRS_2)
   ATP + L-Glutamate + TRNA (Glu) -> AMP + L-Glutamyl-tRNA(Glu) + Diphosphate  (cytosol)
   Genes: k141_25_80

22. Glutaredoxin reductase (GRXR), EC 1.8.4.2
   Glutaredoxin (oxidized) + 2 Reduced glutathione -> Glutaredoxin (reduced) + Oxidized glutathione  (cytosol)
   MetaNetX MNXR100431

23. Histidinol dehydrogenase (HISTDa_1)
   L-Histidinol + NAD+ -> 2 H+ + L-Histidinal + NADH  (cytosol)
   Genes: k141_76_127

24. Histidinal dehydrogenase (HISTDb_1)
   H2O + L-Histidinal + NAD+ -> H+ + L-Histidine + NADH  (cytosol)
   Genes: k141_76_127

25. Hydroxymethylbilane synthase (HMBS_1)
   H2O + 4 Porphobilinogen -> 4 H+ + Hydroxymethylbilane + 4 Ammonia  (cytosol)

26. 2C-methyl-D-erythritol 2,4 cyclodiphosphate dehydratase (FRDX) (MECDPDH3_syn)
   2-C-methyl-D-erythritol 2,4-cyclodiphosphate + 2 Reduced ferredoxin + H+ -> 2 Oxidized ferredoxin + 1-hydroxy-2-methyl-2-(E)-butenyl 4-diphosphate + H2O  (cytosol)
   Genes: k141_5_31

27. NADH peroxidase (NADHPO), EC 1.11.1.1
   Hydrogen peroxide + H+ + NADH -> 2 H2O + NAD+  (cytosol)
   Genes: k141_19_6 or (k141_48_90 and k141_48_91)
   Rhea 18509, 18510; KEGG R00090; MetaNetX MNXR101879

28. NADH oxidase (NOX), EC 1.6.3.1, 1.6.3.3
   H+ + NADH + O2 -> Hydrogen peroxide + NAD+  (cytosol)
   Genes: k141_19_6
   Rhea 11264, 11265; KEGG R07171; MetaNetX MNXR102010

29. Naphthoate synthase a (NPHSa)
   H+ + O-Succinylbenzoyl-CoA -> 1,4-Dihydroxy-2-naphthoyl-CoA + H2O  (cytosol)
   Genes: k141_48_52

30. Naphthoate synthase b (NPHSb)
   1,4-Dihydroxy-2-naphthoyl-CoA + H2O -> CoA + 1,4-Dihydroxy-2-naphthoate + H+  (cytosol)

31. Pyrodoxine-5-phosphate synthase a (PDX5PSa)
   NAD+ + O-Phospho-4-hydroxy-L-threonine -> 2-Amino-3-oxo-4-phosphonooxybutyrate + H+ + NADH  (cytosol)
   Genes: k141_88_180

32. Pyrodoxine-5-phosphate synthase b (PDX5PSb)
   2-Amino-3-oxo-4-phosphonooxybutyrate + H+ -> 3-Amino-2-oxopropyl phosphate + CO2  (cytosol)

33. Pyrodoxine-5-phosphate synthase c (PDX5PSc)
   3-Amino-2-oxopropyl phosphate + 1-deoxy-D-xylulose 5-phosphate <-> 2 H2O + H+ + Pyridoxine 5'-phosphate + Phosphate  (cytosol)
   Genes: k141_24_2

34. Prenyl transferase (PREN)
   Farnesyl diphosphate + 4 Isopentenyl diphosphate -> All-trans-Heptaprenyl diphosphate + 4 Diphosphate  (cytosol)
   Genes: k141_17_88

35. Tryptophan synthase (TRPS3_1)
   C'-(3-Indolyl)-glycerol 3-phosphate -> Glyceraldehyde 3-phosphate + Indole  (cytosol)
   Genes: k141_26_169 and k141_26_175

36. Tryptophan synthase (TRPS2_1)
   Indole + L-Serine <-> H2O + L-Tryptophan  (cytosol)
   Genes: k141_26_169 and k141_26_175

37. Aromatic amino acid aminotransferase phenylalanine (araphe3)
   Indolepyruvate + L-Phenylalanine <-> Phenylpyruvate + L-Tryptophan  (cytosol)
   Genes: k141_69_199

38. Aromatic amino acid aminotransferase phenylalanine (araphe1)
   4-Methyl-2-oxopentanoate + L-Phenylalanine <-> L-Leucine + Phenylpyruvate  (cytosol)
   Genes: k141_69_199

39. Aromatic amino acid aminotransferase tryptophan (aratry1)
   4-Methyl-2-oxopentanoate + L-Tryptophan <-> Indolepyruvate + L-Leucine  (cytosol)
   Genes: k141_69_199

40. Aromatic amino acid aminotransferase tryptophan (aratry2)
   (S)-3-Methyl-2-oxopentanoate + L-Tryptophan <-> L-Isoleucine + Indolepyruvate  (cytosol)
   Genes: k141_69_199

41. Aromatic amino acid aminotransferase phenylalanine (araphe2)
   (S)-3-Methyl-2-oxopentanoate + L-Phenylalanine <-> L-Isoleucine + Phenylpyruvate  (cytosol)
   Genes: k141_69_199

42. Aromatic amino acid aminotransferase tyrosine (aratyr2)
   (S)-3-Methyl-2-oxopentanoate + L-Tyrosine <-> 3-(4-Hydroxyphenyl)pyruvate + L-Isoleucine  (cytosol)
   Genes: k141_69_199

43. Aromatic amino acid aminotransferase tyrosine (aratyr1)
   4-Methyl-2-oxopentanoate + L-Tyrosine <-> 3-(4-Hydroxyphenyl)pyruvate + L-Leucine  (cytosol)
   Genes: k141_69_199

44. Aromatic amino acid aminotransferase tyrosine (aratyr3)
   Phenylpyruvate + L-Tyrosine <-> 3-(4-Hydroxyphenyl)pyruvate + L-Phenylalanine  (cytosol)
   Genes: k141_69_199

45. Aromatic amino acid aminotransferase tyrosine (aratyr4)
   Indolepyruvate + L-Tyrosine <-> 3-(4-Hydroxyphenyl)pyruvate + L-Tryptophan  (cytosol)
   Genes: k141_69_199

46. Glycine oxidoreductase (NADH) (GOR1)
   Glyoxylate + 2 H+ + NADH + Ammonia -> Glycine + H2O + NAD+  (cytosol)
   Genes: k141_84_486

47. Glycine oxidase (GOX)
   Glycine + H2O + O2 -> Glyoxylate + Hydrogen peroxide + H+ + Ammonia  (cytosol)
   Genes: k141_26_38

Genes: k141_84_310, k141_9_42, k141_69_120, k141_76_113, k141_26_39, k141_84_486, k141_26_170, k141_26_171, k141_21_15, k141_48_103, k141_26_111, k141_16_93, k141_17_16, k141_26_185, k141_59_5, k141_73_21, k141_5_52, k141_80_10, k141_88_218, k141_25_80, k141_26_38, k141_76_127, k141_5_31, k141_19_6, k141_48_90, k141_48_91, k141_48_52, k141_88_180, k141_24_2, k141_17_88, k141_26_169, k141_26_175, k141_69_199